blankName (SysBioChalmers/Yarrowia_Multifactor): genome-scale metabolic model of Yarrowia lipolytica CLIB122
File eciYali.xml in the GitHub repository SysBioChalmers/Yarrowia_Multifactor.
This file was generated using the exportModel function in RAVEN Toolbox 2 and OutputSBML in libSBML

The model has 3964 reactions, 2583 metabolites and 905 genes. Metabolites by compartment: cytoplasm 1474, mitochondrion 283, extracellular 160, peroxisome 126, endoplasmic reticulum membrane 110, endoplasmic reticulum 87, lipid particle 86, Golgi 61, cell envelope 53, mitochondrial membrane 47, nucleus 45, vacuole 18, vacuolar membrane 17, Golgi membrane 16.

Subsystems (reactions, genes):
- Reactions with no subsystem: 1000, 894
- Transport, extracellular: 246, 0
- Transport, mitochondrion: 157, 0
- Exchange: 151, 1
- Purine metabolism: 134, 56
- Fatty acid degradation: 127, 16
- Transport, ER membrane: 108, 0
- Pyrimidine metabolism: 105, 31
- Sphingolipid metabolism: 89, 11
- Transport, ER to Golgi: 80, 0
- Inositol phosphate metabolism: 79, 27
- Transport, peroxisome: 74, 0
- Alkane metabolism: 71, 15
- Glycerophospholipid metabolism: 68, 28
- Transport, nucleus: 60, 0
- Transport, lipid particle: 56, 0
- Terpenoid backbone biosynthesis: 55, 9
- Steroid biosynthesis: 54, 18
- Fatty acid elongation: 48, 13
- Transport, ER membrane to lipid particle: 48, 0
- Arginine and proline metabolism: 47, 28
- Fatty acid metabolism: 44, 15
- Glycolysis/Gluconeogenesis: 42, 27
- Transport, envelope: 42, 0
- Glycerolipid metabolism: 41, 27
- Transport, ER: 40, 0
- Glycine, serine and threonine metabolism: 39, 23
- Phenylalanine, tyrosine and tryptophan biosynthesis: 38, 18
- Valine, leucine and isoleucine biosynthesis: 31, 13
- Glyoxylate and dicarboxylate metabolism: 30, 16
- One carbon pool by folate: 29, 11
- Aminoacyl-tRNA biosynthesis: 29, 26
- Nicotinate and nicotinamide metabolism: 28, 15
- Citrate cycle (TCA cycle): 27, 21
- Cysteine and methionine metabolism: 26, 19
- Fatty acid biosynthesis: 25, 9
- Transport, vacuole: 24, 3
- Pentose and glucuronate interconversions: 23, 14
- Amino sugar and nucleotide sugar metabolism: 22, 16
- Alanine, aspartate and glutamate metabolism: 22, 10
- Transport, ER membrane to cell envelope: 22, 0
- Pyruvate metabolism: 20, 15
- Model specific: 19, 0
- Pentose phosphate pathway: 18, 11
- Lysine biosynthesis: 18, 10
- Transport, mitochondrial membrane: 18, 0
- Folate biosynthesis: 17, 9
- Starch and sucrose metabolism: 17, 19
- Glutathione metabolism: 17, 11
- Glycosylphosphatidylinositol (GPI)-anchor biosynthesis: 16, 9
- Fructose and mannose metabolism: 16, 10
- Transport, vacuolar membrane: 14, 0
- Transport, ER membrane to vacuolar membrane: 14, 0
- Methane metabolism: 14, 12
- Porphyrin and chlorophyll metabolism: 13, 14
- Oxidative phosphorylation: 13, 41
- Tryptophan metabolism: 12, 8
- Pantothenate and CoA biosynthesis: 12, 11
- Transport, Golgi membrane: 12, 0
- Transport, mitochondrion to mitochondrial membrane: 12, 0
- Arachidonic acid metabolism: 12, 1
- Riboflavin metabolism: 11, 9
- Ubiquinone and other terpenoid-quinone biosynthesis: 11, 10
- Transport, Golgi: 10, 0
- N-Glycan biosynthesis: 10, 10
- Histidine metabolism: 10, 8
- Galactose metabolism: 9, 5
- Thiamine metabolism: 9, 4
- Transport, ER membrane to Golgi membrane: 9, 0
- Sulfur metabolism: 8, 10
- Transport, ER membrane to mitochondrial membrane: 8, 0
- Vitamin B6 metabolism: 7, 3
- Transport, ER to ER membrane: 7, 0
- Propanoate metabolism: 6, 5
- Biotin metabolism: 6, 3
- Valine, leucine and isoleucine degradation: 6, 6
- Nitrogen metabolism: 5, 0
- Synthesis and degradation of ketone bodies: 5, 2
- ATPase: 4, 14
- beta-Alanine metabolism: 4, 4
- Thioredoxin: 4, 5
- Exchange and demand reactions: 4, 0
- Lysine degradation: 4, 3
- Butanoate metabolism: 3, 3
- Phenylalanine metabolism: 3, 3
- Fatty acid desaturation: 2, 1
- Transport, ER membrane to nucleus: 2, 0
- C5-branched dibasic acid metabolism: 2, 2
- Carbon metabolism: 2, 1
- Transport between pe and c: 2, 0
- Taurine and hypotaurine metabolism: 1, 1
- Polyprenyl biosynthesis: 1, 1
- Transport, golgi: 1, 0
- Maintenance: 1, 1
- Diphtamide biosynthesis: 1, 1
- Cysteine and methionine metabolism, one carbon pool by folate: 1, 1

Biomass reaction biomass pseudoreaction: 24.3031 ATP + protein + lipids + carbohydrate + DNA + RNA + ion + 24.3031 H2O => 24.3031 H+_p+1 + biomass + 24.3031 ADP + 24.3031 phosphate